One subsystem of AGORA 1.03 Paenibacillus barengoltzii G22, a genome-scale metabolic model of Paenibacillus barengoltzii G22: 3 reactions and 3 genes.

reaction | equation | compartment | EC | gene rule | PMID
Carboxylic Acid Dissociation | CO2 + H2O <=> H+ + Bicarbonate | cytosol | - | g.31355.CDS.1358 | -
Inorganic Triphosphatase | H2O + triphosphate(5-) => H+ + phosphate + Diphosphate | cytosol | 3.6.1.25 | - | -
Peroxidase (Multiple Substrates) | Hydrogen peroxide + methanol => formaldehyde + 2 H2O | cytosol | 1.11.1.21, 1.11.1.6, 1.11.1.7 | g.31355.CDS.463 or g.31355.CDS.3268 | -

Subsystem: Miscellaneous